beta-Alanine metabolism - Pseudoalteromonas sp. A25
KEGG pathway psaz00410
Organism: Pseudoalteromonas sp. A25 (Prokaryotes > Bacteria > other Gammaproteobacteria > Pseudoalteromonas)
The steps and any description are KEGG's general ones. This genome's genes are matched to them by orthology.
Class: Metabolism > Metabolism of other amino acids

Reactions:
- Propenoyl-CoA <=> 3-Hydroxypropionyl-CoA. 3-Hydroxypropionyl-CoA <=> Propenoyl-CoA + H2O (R03045, EC 4.2.1.17). Catalysed by 3-hydroxyacyl-CoA dehydrogenase / enoyl-CoA hydratase / 3-hydroxybutyryl-CoA epimerase: fadJ (PA25_21100); 3-hydroxyacyl-CoA dehydrogenase / enoyl-CoA hydratase / 3-hydroxybutyryl-CoA epimerase / enoyl-CoA isomerase: fadB (PA25_00100).
- 3-Oxopropanoate => Acetyl-CoA. 3-Oxopropanoate + CoA + NAD+ <=> Acetyl-CoA + CO2 + NADH + H+ (R00705, EC 1.2.1.18, 1.2.1.27). Catalysed by malonate-semialdehyde dehydrogenase (acetylating) / methylmalonate-semialdehyde dehydrogenase: ivdB (PA25_14370).
- 3-Oxopropanoate => Acetyl-CoA. 3-Oxopropanoate + CoA + NADP+ <=> Acetyl-CoA + CO2 + NADPH + H+ (R00706, EC 1.2.1.18). Catalysed by malonate-semialdehyde dehydrogenase (acetylating) / methylmalonate-semialdehyde dehydrogenase: ivdB.
- beta-Alanine => Pantothenate. ATP + (R)-Pantoate + beta-Alanine <=> AMP + Diphosphate + Pantothenate (R02473, EC 6.3.2.1). Catalysed by pantoate--beta-alanine ligase: panC (PA25_27210).
